One subsystem of Path2Models BMID000000140872, a genome-scale metabolic model of Lactobacillus fermentum (strain NBRC 3956 / LMG 18251): 1 reaction and 6 genes.
The model assigns no subsystems; reactions are grouped by the KEGG pathway of their KEGG reaction, so a group may be only a fragment of its pathway. Arrows are two-way because the pipeline did not curate directions.

- H(+) + malonyl-CoA(5-) + ADP + phosphate ⇌ acetyl-CoA(4-) + ATP + bicarbonate in the intracellular. Acetyl-CoA:carbon-dioxide ligase (ADP-forming) (EC 6.4.1.2), encoded by LAF_0315 or LAF_0317 or LAF_0318 or LAF_0319 or LAF_1610 or LAF_1611. KEGG R00742.

Subsystem: Aflatoxin biosynthesis